A KEGG organism pathway
Organism: Bacillus subtilis subsp. subtilis RO-NN-1 (Prokaryotes > Bacteria > Bacilli > Bacillus)
Projected from a reference pathway through KEGG orthologs, so not all of it need apply to this organism.

[Reaction sequence 1]
(1) Pyruvate => (S)-2-Acetolactate. (S)-2-Acetolactate + CO2 <=> 2 Pyruvate (R00226, EC 2.2.1.6). Catalysed by acetolactate synthase I/II/III large subunit: ilvB (I33_2882), alsS (I33_3730); acetolactate synthase I/III small subunit: ilvN (I33_2881).
(2) (S)-2-Acetolactate <=> 3-Hydroxy-3-methyl-2-oxobutanoic acid (R05071, EC 1.1.1.86). Catalysed by ketol-acid reductoisomerase: ilvC (I33_2880).
(3) 3-Hydroxy-3-methyl-2-oxobutanoic acid => (R)-2,3-Dihydroxy-3-methylbutanoate. (R)-2,3-Dihydroxy-3-methylbutanoate + NADP+ <=> 3-Hydroxy-3-methyl-2-oxobutanoic acid + NADPH + H+ (R04440, EC 1.1.1.86). Catalysed by ketol-acid reductoisomerase: ilvC.
  Alternative to steps 2-3: (S)-2-Acetolactate => (R)-2,3-Dihydroxy-3-methylbutanoate. (R)-2,3-Dihydroxy-3-methylbutanoate + NADP+ <=> (S)-2-Acetolactate + NADPH + H+ (R04439, EC 1.1.1.86). Catalysed by ketol-acid reductoisomerase: ilvC.
(4) (R)-2,3-Dihydroxy-3-methylbutanoate => 3-Methyl-2-oxobutanoic acid. (R)-2,3-Dihydroxy-3-methylbutanoate <=> 3-Methyl-2-oxobutanoic acid + H2O (R04441, EC 4.2.1.9). Catalysed by dihydroxy-acid dehydratase: ilvD (I33_2244).
(5) 3-Methyl-2-oxobutanoic acid <=> L-Valine. L-Valine + 2-Oxoglutarate <=> 3-Methyl-2-oxobutanoic acid + L-Glutamate (R01214, EC 2.6.1.42). Catalysed by branched-chain amino acid aminotransferase: I33_0278, I33_4011.
(6) New starting compound: 2-Oxobutanoate => (S)-2-Aceto-2-hydroxybutanoate. Pyruvate + 2-Oxobutanoate <=> (S)-2-Aceto-2-hydroxybutanoate + CO2 (R08648, EC 2.2.1.6). Catalysed by acetolactate synthase I/II/III large subunit: ilvB, alsS; acetolactate synthase I/III small subunit: ilvN.
(7) (S)-2-Aceto-2-hydroxybutanoate <=> (R)-3-Hydroxy-3-methyl-2-oxopentanoate (R05069, EC 1.1.1.86). Catalysed by ketol-acid reductoisomerase: ilvC.
(8) (R)-3-Hydroxy-3-methyl-2-oxopentanoate => (R)-2,3-Dihydroxy-3-methylpentanoate. (R)-2,3-Dihydroxy-3-methylpentanoate + NADP+ <=> (R)-3-Hydroxy-3-methyl-2-oxopentanoate + NADPH + H+ (R05068, EC 1.1.1.86). Catalysed by ketol-acid reductoisomerase: ilvC.
(9) (R)-2,3-Dihydroxy-3-methylpentanoate => (S)-3-Methyl-2-oxopentanoic acid. (R)-2,3-Dihydroxy-3-methylpentanoate <=> (S)-3-Methyl-2-oxopentanoic acid + H2O (R05070, EC 4.2.1.9). Catalysed by dihydroxy-acid dehydratase: ilvD.
(10) (S)-3-Methyl-2-oxopentanoic acid <=> L-Isoleucine. L-Isoleucine + 2-Oxoglutarate <=> (S)-3-Methyl-2-oxopentanoic acid + L-Glutamate (R02199, EC 2.6.1.42). Catalysed by branched-chain amino acid aminotransferase: I33_0278, I33_4011.

[Reaction sequence 2]
(1) L-Aspartate => 4-Phospho-L-aspartate. ATP + L-Aspartate <=> ADP + 4-Phospho-L-aspartate (R00480, EC 2.7.2.4). Catalysed by aspartate kinase: yclM (I33_0434), I33_1863, I33_2901.
(2) 4-Phospho-L-aspartate => L-Aspartate 4-semialdehyde. L-Aspartate 4-semialdehyde + Orthophosphate + NADP+ <=> 4-Phospho-L-aspartate + NADPH + H+ (R02291, EC 1.2.1.11). Catalysed by aspartate-semialdehyde dehydrogenase: asd (I33_1862).
(3) L-Aspartate 4-semialdehyde => (2S,4S)-4-Hydroxy-2,3,4,5-tetrahydrodipicolinate. L-Aspartate 4-semialdehyde + Pyruvate <=> (2S,4S)-4-Hydroxy-2,3,4,5-tetrahydrodipicolinate + H2O (R10147, EC 4.3.3.7). Catalysed by 4-hydroxy-tetrahydrodipicolinate synthase: dapA (I33_1864).
(4) (2S,4S)-4-Hydroxy-2,3,4,5-tetrahydrodipicolinate => 2,3,4,5-Tetrahydrodipicolinate. 2,3,4,5-Tetrahydrodipicolinate + NAD+ + H2O <=> (2S,4S)-4-Hydroxy-2,3,4,5-tetrahydrodipicolinate + NADH + H+ (R04198, EC 1.17.1.8). Catalysed by 4-hydroxy-tetrahydrodipicolinate reductase: dapB (I33_2309). Alternatively: 2,3,4,5-Tetrahydrodipicolinate + NADP+ + H2O <=> (2S,4S)-4-Hydroxy-2,3,4,5-tetrahydrodipicolinate + NADPH + H+ (R04199, EC 1.17.1.8). Catalysed by 4-hydroxy-tetrahydrodipicolinate reductase: dapB.
(5) 2,3,4,5-Tetrahydrodipicolinate => N-Acetyl-L-2-amino-6-oxopimelate. 2,3,4,5-Tetrahydrodipicolinate + Acetyl-CoA + H2O <=> N-Acetyl-L-2-amino-6-oxopimelate + CoA (R04364, EC 2.3.1.89). Catalysed by tetrahydrodipicolinate N-acetyltransferase: I33_1596.
(6) N-Acetyl-L-2-amino-6-oxopimelate => N6-Acetyl-LL-2,6-diaminoheptanedioate. N6-Acetyl-LL-2,6-diaminoheptanedioate + 2-Oxoglutarate <=> N-Acetyl-L-2-amino-6-oxopimelate + L-Glutamate (R04467, EC 2.6.1.-). Catalysed by aminotransferase: I33_1578.
(7) N6-Acetyl-LL-2,6-diaminoheptanedioate => LL-2,6-Diaminoheptanedioate. N6-Acetyl-LL-2,6-diaminoheptanedioate + H2O <=> Acetate + LL-2,6-Diaminoheptanedioate (R02733, EC 3.5.1.47). Catalysed by N-acetyldiaminopimelate deacetylase: I33_1597.
(8) LL-2,6-Diaminoheptanedioate <=> meso-2,6-Diaminoheptanedioate (R02735, EC 5.1.1.7). Catalysed by diaminopimelate epimerase: dapF (I33_3316).
(9) meso-2,6-Diaminoheptanedioate => L-Lysine. meso-2,6-Diaminoheptanedioate <=> L-Lysine + CO2 (R00451, EC 4.1.1.20). Catalysed by diaminopimelate decarboxylase: lysA (I33_2407).

[Reaction sequence 3 (genes listed for only part of it)]
(1) L-Aspartate => 4-Phospho-L-aspartate. Reaction R00480 (yclM, I33_1863, I33_2901), as in step 1 of reaction sequence 2.
(2) 4-Phospho-L-aspartate => L-Aspartate 4-semialdehyde. Reaction R02291 (asd), as in step 2 of reaction sequence 2.
(3) L-Aspartate 4-semialdehyde => L-Homoserine. L-Homoserine + NAD+ <=> L-Aspartate 4-semialdehyde + NADH + H+ (R01773, EC 1.1.1.3). Catalysed by homoserine dehydrogenase: hom (I33_3325). Alternatively: L-Homoserine + NADP+ <=> L-Aspartate 4-semialdehyde + NADPH + H+ (R01775, EC 1.1.1.3). Catalysed by homoserine dehydrogenase: hom.
(4) L-Homoserine => O-Succinyl-L-homoserine. Succinyl-CoA + L-Homoserine <=> CoA + O-Succinyl-L-homoserine (R01777, EC 2.3.1.46). Catalysed by homoserine O-succinyltransferase/O-acetyltransferase: metA (I33_2249).
(5) O-Succinyl-L-homoserine => L-Cystathionine. O-Succinyl-L-homoserine + L-Cysteine <=> L-Cystathionine + Succinate (R03260, EC 2.5.1.48). Catalysed by cystathionine gamma-synthase: metI (I33_1324).
(6) From the product of step 3: L-Homoserine => O-Phospho-L-homoserine. ATP + L-Homoserine <=> ADP + O-Phospho-L-homoserine (R01771, EC 2.7.1.39). Catalysed by homoserine kinase: thrB (I33_3323).
(7) O-Phospho-L-homoserine => L-Cystathionine. Reaction R13363. No gene is listed for this step.
(8) L-Cystathionine => L-Homocysteine. L-Cystathionine + H2O <=> L-Homocysteine + Ammonia + Pyruvate (R01286, EC 4.4.1.13). Catalysed by cysteine-S-conjugate beta-lyase: metC (I33_1325); cysteine-S-conjugate beta-lyase: patB (I33_3235).
(9) L-Homocysteine => L-Methionine. 5-Methyltetrahydropteroyltri-L-glutamate + L-Homocysteine <=> Tetrahydropteroyltri-L-glutamate + L-Methionine (R04405, EC 2.1.1.14). Catalysed by 5-methyltetrahydropteroyltriglutamate--homocysteine methyltransferase: metE (I33_1483).

[Reaction sequence 4]
(1) 5-Phospho-alpha-D-ribose 1-diphosphate => 1-(5-Phospho-D-ribosyl)-ATP. 1-(5-Phospho-D-ribosyl)-ATP + Diphosphate <=> ATP + 5-Phospho-alpha-D-ribose 1-diphosphate (R01071, EC 2.4.2.17). Catalysed by ATP phosphoribosyltransferase: hisG (I33_3623); ATP phosphoribosyltransferase regulatory subunit: I33_3624.
(2) 1-(5-Phospho-D-ribosyl)-ATP => Phosphoribosyl-AMP. 1-(5-Phospho-D-ribosyl)-ATP + H2O <=> Phosphoribosyl-AMP + Diphosphate (R04035, EC 3.6.1.31). Catalysed by phosphoribosyl-AMP cyclohydrolase / phosphoribosyl-ATP pyrophosphohydrolase: I33_3617.
(3) Phosphoribosyl-AMP => 5-(5-Phospho-D-ribosylaminoformimino)-1-(5-phosphoribosyl)-imidazole-4-carboxamide. Phosphoribosyl-AMP + H2O <=> 5-(5-Phospho-D-ribosylaminoformimino)-1-(5-phosphoribosyl)-imidazole-4-carboxamide (R04037, EC 3.5.4.19). Catalysed by phosphoribosyl-AMP cyclohydrolase / phosphoribosyl-ATP pyrophosphohydrolase: I33_3617.
(4) 5-(5-Phospho-D-ribosylaminoformimino)-1-(5-phosphoribosyl)-imidazole-4-carboxamide <=> N-(5'-Phospho-D-1'-ribulosylformimino)-5-amino-1-(5''-phospho-D-ribosyl)-4-imidazolecarboxamide (R04640, EC 5.3.1.16). Catalysed by phosphoribosylformimino-5-aminoimidazole carboxamide ribotide isomerase: hisA (I33_3619).
(5) N-(5'-Phospho-D-1'-ribulosylformimino)-5-amino-1-(5''-phospho-D-ribosyl)-4-imidazolecarboxamide => D-erythro-1-(Imidazol-4-yl)glycerol 3-phosphate. N-(5'-Phospho-D-1'-ribulosylformimino)-5-amino-1-(5''-phospho-D-ribosyl)-4-imidazolecarboxamide + L-Glutamine <=> D-erythro-1-(Imidazol-4-yl)glycerol 3-phosphate + 1-(5'-Phosphoribosyl)-5-amino-4-imidazolecarboxamide + L-Glutamate (R04558, EC 4.3.2.10). Catalysed by imidazole glycerol-phosphate synthase subunit HisF: hisF (I33_3618); imidazole glycerol-phosphate synthase subunit HisH: hisH (I33_3620).
(6) D-erythro-1-(Imidazol-4-yl)glycerol 3-phosphate => 3-(Imidazol-4-yl)-2-oxopropyl phosphate. D-erythro-1-(Imidazol-4-yl)glycerol 3-phosphate <=> 3-(Imidazol-4-yl)-2-oxopropyl phosphate + H2O (R03457, EC 4.2.1.19). Catalysed by imidazoleglycerol-phosphate dehydratase: hisB (I33_3621).
(7) 3-(Imidazol-4-yl)-2-oxopropyl phosphate => L-Histidinol phosphate. L-Histidinol phosphate + 2-Oxoglutarate <=> 3-(Imidazol-4-yl)-2-oxopropyl phosphate + L-Glutamate (R03243, EC 2.6.1.9). Catalysed by histidinol-phosphate aminotransferase: hisC (I33_2322).
(8) L-Histidinol phosphate => L-Histidinol. L-Histidinol phosphate + H2O <=> L-Histidinol + Orthophosphate (R03013, EC 3.1.3.15). Catalysed by histidinol-phosphatase (PHP family): I33_3014.
(9) L-Histidinol => L-Histidinal. L-Histidinol + NAD+ <=> L-Histidinal + NADH + H+ (R03012, EC 1.1.1.23). Catalysed by histidinol dehydrogenase: hisD (I33_3622).
(10) L-Histidinal => L-Histidine. L-Histidinal + H2O + NAD+ <=> L-Histidine + NADH + H+ (R01163, EC 1.1.1.23). Catalysed by histidinol dehydrogenase: hisD.

[Reaction sequence 5]
(1) Phosphoenolpyruvate + D-Erythrose 4-phosphate => 2-Dehydro-3-deoxy-D-arabino-heptonate 7-phosphate. Phosphoenolpyruvate + D-Erythrose 4-phosphate + H2O <=> 2-Dehydro-3-deoxy-D-arabino-heptonate 7-phosphate + Orthophosphate (R01826, EC 2.5.1.54). Catalysed by 3-deoxy-7-phosphoheptulonate synthase / chorismate mutase: I33_3029.
(2) 2-Dehydro-3-deoxy-D-arabino-heptonate 7-phosphate => 3-Dehydroquinate. 2-Dehydro-3-deoxy-D-arabino-heptonate 7-phosphate <=> 3-Dehydroquinate + Orthophosphate (R03083, EC 4.2.3.4). Catalysed by 3-dehydroquinate synthase: aroB (I33_2330).
(3) 3-Dehydroquinate => 3-Dehydroshikimate. 3-Dehydroquinate <=> 3-Dehydroshikimate + H2O (R03084, EC 4.2.1.10). Catalysed by 3-dehydroquinate dehydratase I: I33_2373; 3-dehydroquinate dehydratase II: yqhS (I33_2527).
(4) 3-Dehydroshikimate => Shikimate. Shikimate + NADP+ <=> 3-Dehydroshikimate + NADPH + H+ (R02413, EC 1.1.1.25). Catalysed by shikimate dehydrogenase: aroD (I33_2653).
(5) Shikimate => Shikimate 3-phosphate. ATP + Shikimate <=> ADP + Shikimate 3-phosphate (R02412, EC 2.7.1.71). Catalysed by shikimate kinase: aroK (I33_0360).
(6) Shikimate 3-phosphate => 5-O-(1-Carboxyvinyl)-3-phosphoshikimate. Phosphoenolpyruvate + Shikimate 3-phosphate <=> Orthophosphate + 5-O-(1-Carboxyvinyl)-3-phosphoshikimate (R03460, EC 2.5.1.19). Catalysed by 3-phosphoshikimate 1-carboxyvinyltransferase: aroE (I33_2320).
(7) 5-O-(1-Carboxyvinyl)-3-phosphoshikimate => Chorismate. 5-O-(1-Carboxyvinyl)-3-phosphoshikimate <=> Chorismate + Orthophosphate (R01714, EC 4.2.3.5). Catalysed by chorismate synthase: I33_2331.

[Reaction sequence 6]
(1) Glycerone phosphate <=> D-Glyceraldehyde 3-phosphate. D-Glyceraldehyde 3-phosphate <=> Glycerone phosphate (R01015, EC 5.3.1.1). Catalysed by triosephosphate isomerase (TIM): tpiA (I33_3509).
(2) D-Glyceraldehyde 3-phosphate <=> 3-Phospho-D-glyceroyl phosphate. D-Glyceraldehyde 3-phosphate + Orthophosphate + NAD+ <=> 3-Phospho-D-glyceroyl phosphate + NADH + H+ (R01061, EC 1.2.1.12, 1.2.1.59). Catalysed by glyceraldehyde 3-phosphate dehydrogenase (phosphorylating): I33_3512; glyceraldehyde-3-phosphate dehydrogenase (NAD(P)+) (phosphorylating): I33_2959. Alternatively: D-Glyceraldehyde 3-phosphate + Orthophosphate + NADP+ <=> 3-Phospho-D-glyceroyl phosphate + NADPH + H+ (R01063, EC 1.2.1.59). Catalysed by glyceraldehyde-3-phosphate dehydrogenase (NAD(P)+) (phosphorylating): I33_2959.
(3) 3-Phospho-D-glyceroyl phosphate <=> 3-Phospho-D-glycerate. ATP + 3-Phospho-D-glycerate <=> ADP + 3-Phospho-D-glyceroyl phosphate (R01512, EC 2.7.2.3). Catalysed by phosphoglycerate kinase: pgk (I33_3510).
(4) 3-Phospho-D-glycerate <=> 2-Phospho-D-glycerate. 2-Phospho-D-glycerate <=> 3-Phospho-D-glycerate (R01518, EC 5.4.2.12). Catalysed by 2,3-bisphosphoglycerate-independent phosphoglycerate mutase: gpmI (I33_3508).
(5) 2-Phospho-D-glycerate <=> Phosphoenolpyruvate. 2-Phospho-D-glycerate <=> Phosphoenolpyruvate + H2O (R00658, EC 4.2.1.11). Catalysed by enolase 1/2/3: eno (I33_3507).
(6) Phosphoenolpyruvate => Pyruvate. ATP + Pyruvate <=> ADP + Phosphoenolpyruvate (R00200, EC 2.7.1.40). Catalysed by pyruvate kinase: pyk (I33_2976).

[Reaction sequence 7]
(1) L-Glutamate => N-Acetyl-L-glutamate. Acetyl-CoA + L-Glutamate <=> CoA + N-Acetyl-L-glutamate (R00259, EC 2.3.1.1). Catalysed by glutamate N-acetyltransferase / amino-acid N-acetyltransferase: argJ (I33_1252); N-acetylglutamate synthase: I33_2140.
(2) N-Acetyl-L-glutamate => N-Acetyl-L-glutamate 5-phosphate. ATP + N-Acetyl-L-glutamate <=> ADP + N-Acetyl-L-glutamate 5-phosphate (R02649, EC 2.7.2.8). Catalysed by acetylglutamate kinase: argB (I33_1253).
(3) N-Acetyl-L-glutamate 5-phosphate => N-Acetyl-L-glutamate 5-semialdehyde. N-Acetyl-L-glutamate 5-semialdehyde + Orthophosphate + NADP+ <=> N-Acetyl-L-glutamate 5-phosphate + NADPH + H+ (R03443, EC 1.2.1.38). Catalysed by N-acetyl-gamma-glutamyl-phosphate reductase: argC (I33_1251).
(4) N-Acetyl-L-glutamate 5-semialdehyde => N-Acetylornithine. N-Acetylornithine + 2-Oxoglutarate <=> N-Acetyl-L-glutamate 5-semialdehyde + L-Glutamate (R02283, EC 2.6.1.11). Catalysed by acetylornithine/N-succinyldiaminopimelate aminotransferase: argD (I33_1254).
(5) N-Acetylornithine => L-Ornithine. N-Acetylornithine + H2O <=> Acetate + L-Ornithine (R00669, EC 3.5.1.16). Catalysed by acetylornithine deacetylase: I33_2214. Alternatively: N-Acetylornithine + L-Glutamate <=> L-Ornithine + N-Acetyl-L-glutamate (R02282, EC 2.3.1.35). Catalysed by glutamate N-acetyltransferase / amino-acid N-acetyltransferase: argJ.

[Reaction sequence 8]
(1) L-Methionine => S-Adenosyl-L-methionine. Orthophosphate + Diphosphate + S-Adenosyl-L-methionine <=> ATP + L-Methionine + H2O (R00177, EC 2.5.1.6). Catalysed by S-adenosylmethionine synthetase: metK (I33_3112).
(2) S-Adenosyl-L-methionine <=> S-Adenosyl-L-homocysteine (R10404, EC 2.1.1.-). Catalysed by putative AdoMet-dependent methyltransferase: I33_2770.
(3) S-Adenosyl-L-homocysteine => S-Ribosyl-L-homocysteine. S-Adenosyl-L-homocysteine + H2O <=> S-Ribosyl-L-homocysteine + Adenine (R00194, EC 3.2.2.9). Catalysed by adenosylhomocysteine nucleosidase: mtnN (I33_2769).
(4) S-Ribosyl-L-homocysteine => L-Homocysteine. S-Ribosyl-L-homocysteine <=> (S)-4,5-Dihydroxypentane-2,3-dione + L-Homocysteine (R01291, EC 4.4.1.21). Catalysed by S-ribosylhomocysteine lyase: luxS (I33_3125).
(5) L-Homocysteine => L-Cystathionine. O-Acetyl-L-serine + L-Homocysteine <=> L-Cystathionine + Acetate (R10305, EC 2.5.1.134). Catalysed by cystathionine beta-synthase (O-acetyl-L-serine): I33_2768.
(6) L-Cystathionine => L-Cysteine. L-Cystathionine + H2O <=> L-Cysteine + Ammonia + 2-Oxobutanoate (R01001, EC 4.4.1.1). Catalysed by cystathionine gamma-lyase / homocysteine desulfhydrase: yrhB (I33_2767).

[Reaction sequence 9]
(1) D-Fructose 6-phosphate + D-Glyceraldehyde 3-phosphate <=> D-Erythrose 4-phosphate + D-Xylulose 5-phosphate (R01067, EC 2.2.1.1). Catalysed by transketolase: tkt (I33_2001).
(2) D-Erythrose 4-phosphate + D-Fructose 6-phosphate <=> Sedoheptulose 7-phosphate + D-Glyceraldehyde 3-phosphate. Sedoheptulose 7-phosphate + D-Glyceraldehyde 3-phosphate <=> D-Erythrose 4-phosphate + D-Fructose 6-phosphate (R08575, EC 2.2.1.2). Catalysed by transaldolase: talC (I33_3856).
(3) Sedoheptulose 7-phosphate + D-Glyceraldehyde 3-phosphate <=> D-Ribose 5-phosphate + D-Xylulose 5-phosphate (R01641, EC 2.2.1.1). Catalysed by transketolase: tkt.
(4) D-Xylulose 5-phosphate <=> D-Ribulose 5-phosphate. D-Ribulose 5-phosphate <=> D-Xylulose 5-phosphate (R01529, EC 5.1.3.1). Catalysed by ribulose-phosphate 3-epimerase: rpe (I33_1766).
(5) D-Ribulose 5-phosphate <=> D-Ribose 5-phosphate. D-Ribose 5-phosphate <=> D-Ribulose 5-phosphate (R01056, EC 5.3.1.6). Catalysed by ribose 5-phosphate isomerase B: rpiB (I33_3835).

[Reaction sequence 10]
(1) D-Ribulose 5-phosphate + Formaldehyde <=> D-arabino-Hex-3-ulose 6-phosphate (R05338, EC 4.1.2.43). Catalysed by 3-hexulose-6-phosphate synthase: hxlA (I33_0397).
(2) D-arabino-Hex-3-ulose 6-phosphate <=> D-Fructose 6-phosphate (R05339, EC 5.3.1.27). Catalysed by 6-phospho-3-hexuloisomerase: hxlB (I33_0396).
(3) D-Fructose 6-phosphate <=> D-Fructose 1,6-bisphosphate. ATP + D-Fructose 6-phosphate <=> ADP + D-Fructose 1,6-bisphosphate (R00756, EC 2.7.1.11). Catalysed by 6-phosphofructokinase 1: pfkA (I33_2977).
(4) D-Fructose 1,6-bisphosphate <=> D-Glyceraldehyde 3-phosphate. D-Fructose 1,6-bisphosphate <=> Glycerone phosphate + D-Glyceraldehyde 3-phosphate (R01068, EC 4.1.2.13). Catalysed by fructose-bisphosphate aldolase, class II: fba (I33_3857).

[Reaction sequence 11]
(1) 3-Phospho-D-glycerate <=> 3-Phosphonooxypyruvate. 3-Phospho-D-glycerate + NAD+ <=> 3-Phosphonooxypyruvate + NADH + H+ (R01513, EC 1.1.1.95). Catalysed by D-3-phosphoglycerate dehydrogenase / 2-oxoglutarate reductase: I33_2079, serA (I33_2372).
(2) 3-Phosphonooxypyruvate <=> O-Phospho-L-serine. O-Phospho-L-serine + 2-Oxoglutarate <=> 3-Phosphonooxypyruvate + L-Glutamate (R04173, EC 2.6.1.52). Catalysed by phosphoserine aminotransferase: serC (I33_1133).
(3) O-Phospho-L-serine => L-Serine. O-Phospho-L-serine + H2O <=> L-Serine + Orthophosphate (R00582, EC 3.1.3.3). Catalysed by phosphoserine phosphatase: I33_2949.

[Reaction sequence 12]
(1) Oxaloacetate + Acetyl-CoA => Citrate. Citrate + CoA <=> Acetyl-CoA + H2O + Oxaloacetate (R00351, EC 2.3.3.1, 2.3.3.5). Catalysed by citrate synthase: I33_1072, mmgD (I33_2492), I33_2972.
(2) Citrate => Isocitrate. Citrate <=> cis-Aconitate + H2O (R01325, EC 4.2.1.3). Catalysed by aconitate hydratase: acnA (I33_2012). Then: Isocitrate <=> cis-Aconitate + H2O (R01900, EC 4.2.1.3). Catalysed by aconitate hydratase: acnA. Alternatively: Citrate <=> Isocitrate (R01324, EC 4.2.1.3). Catalysed by aconitate hydratase: acnA.
(3) Isocitrate => 2-Oxoglutarate. Isocitrate + NADP+ <=> Oxalosuccinate + NADPH + H+ (R01899, EC 1.1.1.42). Catalysed by isocitrate dehydrogenase: icd (I33_2971). Then: Oxalosuccinate <=> 2-Oxoglutarate + CO2 (R00268, EC 1.1.1.42). Catalysed by isocitrate dehydrogenase: icd. Alternatively: Isocitrate + NADP+ <=> 2-Oxoglutarate + CO2 + NADPH + H+ (R00267, EC 1.1.1.42). Catalysed by isocitrate dehydrogenase: icd.

[Reaction sequence 13]
(1) L-Glutamate => L-Glutamyl 5-phosphate. ATP + L-Glutamate <=> ADP + L-Glutamyl 5-phosphate (R00239, EC 2.7.2.11). Catalysed by glutamate 5-kinase: proB (I33_1475), proJ (I33_2069).
(2) L-Glutamyl 5-phosphate => L-Glutamate 5-semialdehyde. L-Glutamate 5-semialdehyde + Orthophosphate + NADP+ <=> L-Glutamyl 5-phosphate + NADPH + H+ (R03313, EC 1.2.1.41). Catalysed by glutamate-5-semialdehyde dehydrogenase: proA (I33_1476).
(3) L-Glutamate 5-semialdehyde => (S)-1-Pyrroline-5-carboxylate. L-Glutamate 5-semialdehyde <=> (S)-1-Pyrroline-5-carboxylate + H2O (R03314). Non-enzymatic.
(4) (S)-1-Pyrroline-5-carboxylate => L-Proline. L-Proline + NADP+ <=> (S)-1-Pyrroline-5-carboxylate + NADPH + H+ (R01251, EC 1.5.1.2). Catalysed by pyrroline-5-carboxylate reductase: proG (I33_1453), proH (I33_2070), proI (I33_2455).

[Reaction sequence 14]
(1) Carbamoyl phosphate + L-Ornithine => L-Citrulline. Carbamoyl phosphate + L-Ornithine <=> Orthophosphate + L-Citrulline (R01398, EC 2.1.3.3). Catalysed by ornithine carbamoyltransferase: argF (I33_1257).
(2) L-Citrulline + L-Aspartate => N-(L-Arginino)succinate. ATP + L-Citrulline + L-Aspartate <=> AMP + Diphosphate + N-(L-Arginino)succinate (R01954, EC 6.3.4.5). Catalysed by argininosuccinate synthase: argG (I33_2995).
(3) N-(L-Arginino)succinate => L-Arginine + Fumarate. N-(L-Arginino)succinate <=> Fumarate + L-Arginine (R01086, EC 4.3.2.1). Catalysed by argininosuccinate lyase: argH (I33_2994).

[Reaction sequence 15]
(1) L-Serine => O-Acetyl-L-serine. L-Serine + Acetyl-CoA <=> O-Acetyl-L-serine + CoA (R00586, EC 2.3.1.30). Catalysed by serine O-acetyltransferase: cysE (I33_0124).
(2) O-Acetyl-L-serine + Hydrogen sulfide => L-Cysteine. O-Acetyl-L-serine + Hydrogen sulfide <=> L-Cysteine + Acetate (R00897, EC 2.5.1.47). Catalysed by cysteine synthase: cysK (I33_0087), I33_3053.

[Reaction sequence 16 (genes listed for only part of it)]
(1) L-Aspartate => 4-Phospho-L-aspartate. Reaction R00480 (yclM, I33_1863, I33_2901), as in step 1 of reaction sequence 2.
(2) 4-Phospho-L-aspartate => L-Aspartate 4-semialdehyde. Reaction R02291 (asd), as in step 2 of reaction sequence 2.
(3) L-Aspartate 4-semialdehyde => (2S,4S)-4-Hydroxy-2,3,4,5-tetrahydrodipicolinate. Reaction R10147 (dapA), as in step 3 of reaction sequence 2.
(4) (2S,4S)-4-Hydroxy-2,3,4,5-tetrahydrodipicolinate => 2,3,4,5-Tetrahydrodipicolinate. Reaction R04198 (dapB), as in step 4 of reaction sequence 2. Alternatively: Reaction R04199 (dapB), as in step 4 of reaction sequence 2.
(5) 2,3,4,5-Tetrahydrodipicolinate => N-Succinyl-2-L-amino-6-oxoheptanedioate. Reaction R04365. No gene is listed for this step.
(6) N-Succinyl-2-L-amino-6-oxoheptanedioate => N-Succinyl-LL-2,6-diaminoheptanedioate. N-Succinyl-LL-2,6-diaminoheptanedioate + 2-Oxoglutarate <=> N-Succinyl-2-L-amino-6-oxoheptanedioate + L-Glutamate (R04475, EC 2.6.1.17). Catalysed by acetylornithine/N-succinyldiaminopimelate aminotransferase: argD.
(7) N-Succinyl-LL-2,6-diaminoheptanedioate => LL-2,6-Diaminoheptanedioate. N-Succinyl-LL-2,6-diaminoheptanedioate + H2O <=> Succinate + LL-2,6-Diaminoheptanedioate (R02734, EC 3.5.1.18). Catalysed by succinyl-diaminopimelate desuccinylase: I33_3054.
(8) LL-2,6-Diaminoheptanedioate => meso-2,6-Diaminoheptanedioate. Reaction R02735 (dapF), as in step 8 of reaction sequence 2.
(9) meso-2,6-Diaminoheptanedioate => L-Lysine. Reaction R00451 (lysA), as in step 9 of reaction sequence 2.

[Reaction sequence 17]
(1) Chorismate => Anthranilate. Chorismate + Ammonia <=> Anthranilate + Pyruvate + H2O (R00985, EC 4.1.3.27). Catalysed by anthranilate synthase component I: trpE (I33_2328). Alternatively: Chorismate + L-Glutamine <=> Anthranilate + Pyruvate + L-Glutamate (R00986, EC 4.1.3.27). Catalysed by anthranilate synthase component I: trpE.
(2) Anthranilate => N-(5-Phospho-D-ribosyl)anthranilate. N-(5-Phospho-D-ribosyl)anthranilate + Diphosphate <=> Anthranilate + 5-Phospho-alpha-D-ribose 1-diphosphate (R01073, EC 2.4.2.18). Catalysed by anthranilate phosphoribosyltransferase: trpD (I33_2327).
(3) N-(5-Phospho-D-ribosyl)anthranilate <=> 1-(2-Carboxyphenylamino)-1-deoxy-D-ribulose 5-phosphate (R03509, EC 5.3.1.24). Catalysed by phosphoribosylanthranilate isomerase: trpF (I33_2325).
(4) 1-(2-Carboxyphenylamino)-1-deoxy-D-ribulose 5-phosphate => Indoleglycerol phosphate. 1-(2-Carboxyphenylamino)-1-deoxy-D-ribulose 5-phosphate <=> Indoleglycerol phosphate + CO2 + H2O (R03508, EC 4.1.1.48). Catalysed by indole-3-glycerol phosphate synthase: trpC (I33_2326).
(5) Indoleglycerol phosphate => L-Tryptophan. L-Serine + Indoleglycerol phosphate <=> L-Tryptophan + D-Glyceraldehyde 3-phosphate + H2O (R02722, EC 4.2.1.20). Catalysed by tryptophan synthase alpha chain: trpA (I33_2323); tryptophan synthase beta chain: trpB (I33_2324).

[Reaction sequence 18]
(1) Chorismate <=> Prephenate (R01715, EC 5.4.99.5). Catalysed by chorismate mutase: aroH (I33_2329); chorismate mutase: I33_2839; 3-deoxy-7-phosphoheptulonate synthase / chorismate mutase: I33_3029.
(2) Prephenate => Phenylpyruvate. Prephenate <=> Phenylpyruvate + H2O + CO2 (R01373, EC 4.2.1.51). Catalysed by prephenate dehydratase: pheA (I33_2838).
(3) Phenylpyruvate => L-Phenylalanine. L-Phenylalanine + 2-Oxoglutarate <=> Phenylpyruvate + L-Glutamate (R00694, EC 2.6.1.1, 2.6.1.9). Catalysed by aspartate aminotransferase: aspB (I33_2297); histidinol-phosphate aminotransferase: hisC; aspartate aminotransferase: I33_1085.

[Reaction sequence 19]
(1) Chorismate => Prephenate. Reaction R01715 (aroH, I33_2839, I33_3029), as in step 1 of reaction sequence 18.
(2) Prephenate => 3-(4-Hydroxyphenyl)pyruvate. Prephenate + NAD+ <=> 3-(4-Hydroxyphenyl)pyruvate + CO2 + NADH + H+ (R01728, EC 1.3.1.12). Catalysed by prephenate dehydrogenase: tyrA (I33_2321).
(3) 3-(4-Hydroxyphenyl)pyruvate => L-Tyrosine. L-Tyrosine + 2-Oxoglutarate <=> 3-(4-Hydroxyphenyl)pyruvate + L-Glutamate (R00734, EC 2.6.1.1, 2.6.1.9). Catalysed by aspartate aminotransferase: aspB; histidinol-phosphate aminotransferase: hisC; aspartate aminotransferase: I33_1085.

[Reaction sequence 20 (genes listed for only part of it)]
(1) Pyruvate => (R)-2-Methylmalate. Reaction R07399. No gene is listed for this step.
(2) (R)-2-Methylmalate => 2-Methylmaleate. (R)-2-Methylmalate <=> 2-Methylmaleate + H2O (R03896, EC 4.2.1.35). Catalysed by 3-isopropylmalate/(R)-2-methylmalate dehydratase large subunit: leuC (I33_2877); 3-isopropylmalate/(R)-2-methylmalate dehydratase small subunit: leuD (I33_2876).
(3) 2-Methylmaleate => D-erythro-3-Methylmalate. 2-Methylmaleate + H2O <=> D-erythro-3-Methylmalate (R03898, EC 4.2.1.35). Catalysed by 3-isopropylmalate/(R)-2-methylmalate dehydratase large subunit: leuC; 3-isopropylmalate/(R)-2-methylmalate dehydratase small subunit: leuD.
(4) D-erythro-3-Methylmalate => 2-Oxobutanoate. 2-Oxobutanoate + CO2 + NADH + H+ <=> D-erythro-3-Methylmalate + NAD+ (R00994, EC 1.1.1.85). Catalysed by 3-isopropylmalate dehydrogenase: leuB (I33_2878).

[Further reactions]
  N-Acetyl-L-citrulline => L-Citrulline. N-Acetyl-L-citrulline + H2O <=> Acetate + L-Citrulline (R09107, EC 3.5.1.16). Catalysed by acetylornithine deacetylase: I33_2214.
  L-Threonine => 2-Oxobutanoate. L-Threonine <=> 2-Oxobutanoate + Ammonia (R00996, EC 4.3.1.19). Catalysed by threonine dehydratase: ilvA (I33_2235).
  L-Arginine => L-Ornithine + Urea. L-Arginine + H2O <=> L-Ornithine + Urea (R00551, EC 3.5.3.1). Catalysed by arginase: rocF (I33_4202).
  O-Phospho-L-homoserine => L-Threonine. O-Phospho-L-homoserine + H2O <=> L-Threonine + Orthophosphate (R01466, EC 4.2.3.1). Catalysed by threonine synthase: thrC (I33_3324).
  L-Arogenate => L-Phenylalanine. L-Arogenate <=> L-Phenylalanine + H2O + CO2 (R00691, EC 4.2.1.51). Catalysed by prephenate dehydratase: pheA.
  D-Ribose 5-phosphate => 5-Phospho-alpha-D-ribose 1-diphosphate. ATP + D-Ribose 5-phosphate <=> AMP + 5-Phospho-alpha-D-ribose 1-diphosphate (R01049, EC 2.7.6.1). Catalysed by ribose-phosphate pyrophosphokinase: I33_0063.
  Pyruvate => Oxaloacetate. ATP + Pyruvate + HCO3- <=> ADP + Orthophosphate + Oxaloacetate (R00344, EC 6.4.1.1). Catalysed by pyruvate carboxylase: pyc (I33_1668).
  3-Methyl-2-oxobutanoic acid => alpha-Isopropylmalate. alpha-Isopropylmalate + CoA <=> Acetyl-CoA + 3-Methyl-2-oxobutanoic acid + H2O (R01213, EC 2.3.3.13). Catalysed by 2-isopropylmalate synthase: leuA (I33_2879).
  alpha-Isopropylmalate => (2R,3S)-3-Isopropylmalate. (2R,3S)-3-Isopropylmalate <=> alpha-Isopropylmalate (R10170, EC 4.2.1.33). Catalysed by 3-isopropylmalate/(R)-2-methylmalate dehydratase large subunit: leuC; 3-isopropylmalate/(R)-2-methylmalate dehydratase small subunit: leuD.
  (2R,3S)-3-Isopropylmalate => 4-Methyl-2-oxopentanoate. (2R,3S)-3-Isopropylmalate + NAD+ <=> 4-Methyl-2-oxopentanoate + CO2 + NADH + H+ (R10052, EC 1.1.1.85). Catalysed by 3-isopropylmalate dehydrogenase: leuB.
  L-Aspartate <=> Oxaloacetate. L-Aspartate + 2-Oxoglutarate <=> Oxaloacetate + L-Glutamate (R00355, EC 2.6.1.1). Catalysed by aspartate aminotransferase: aspB; aspartate aminotransferase: I33_1085.
  L-Aspartate => L-Asparagine. ATP + L-Aspartate + L-Glutamine + H2O <=> AMP + Diphosphate + L-Asparagine + L-Glutamate (R00578, EC 6.3.5.4). Catalysed by asparagine synthase (glutamine-hydrolysing): asnO (I33_1215), asnB (I33_3111).
  L-Glutamate => L-Glutamine. ATP + L-Glutamate + Ammonia <=> ADP + Orthophosphate + L-Glutamine (R00253, EC 6.3.1.2). Catalysed by glutamine synthetase: glnA (I33_1939).
  L-Glutamine => L-Glutamate. 2 L-Glutamate + NADP+ <=> L-Glutamine + 2-Oxoglutarate + NADPH + H+ (R00114, EC 1.4.1.13). Catalysed by glutamate synthase (NADPH) large chain: gltA (I33_2067); glutamate synthase (NADPH) small chain: gltB (I33_2066).
  Glycine <=> L-Serine. 5,10-Methylenetetrahydrofolate + Glycine + H2O <=> Tetrahydrofolate + L-Serine (R00945, EC 2.1.2.1). Catalysed by glycine hydroxymethyltransferase: glyA (I33_3833).
  L-Serine => Pyruvate. L-Serine <=> Pyruvate + Ammonia (R00220, EC 4.3.1.17, 4.3.1.19). Catalysed by L-serine dehydratase: sdaAB (I33_1771), sdaAA (I33_1772); threonine dehydratase: ilvA.
  (S)-1-Pyrroline-5-carboxylate => L-Proline. L-Proline + NAD+ <=> (S)-1-Pyrroline-5-carboxylate + NADH + H+ (R01248, EC 1.5.1.2). Catalysed by pyrroline-5-carboxylate reductase: proG, proH, proI.
  O-Phospho-L-serine => L-Cysteine. O-Phospho-L-serine + Hydrogen sulfide <=> L-Cysteine + Orthophosphate (R07274, EC 2.5.1.47). Catalysed by cysteine synthase: cysK, I33_3053.
  L-Histidinol => L-Histidine. L-Histidinol + 2 NAD+ + H2O <=> L-Histidine + 2 NADH + 2 H+ (R01158, EC 1.1.1.23). Catalysed by histidinol dehydrogenase: hisD.
  L-Leucine <=> 4-Methyl-2-oxopentanoate. L-Leucine + 2-Oxoglutarate <=> 4-Methyl-2-oxopentanoate + L-Glutamate (R01090, EC 2.6.1.42). Catalysed by branched-chain amino acid aminotransferase: I33_0278, I33_4011.

This pathway is Biosynthesis of amino acids - Bacillus subtilis subsp. subtilis RO-NN-1.
KEGG pathway bsr01230
Class: Pathway map

[Modules complete in this genome]
  Valine/isoleucine biosynthesis, pyruvate => valine / 2-oxobutanoate => isoleucine (M00019)
  Serine biosynthesis, glycerate-3P => serine (M00020)
  Cysteine biosynthesis, serine => cysteine (M00021)
  Shikimate pathway, phosphoenolpyruvate + erythrose-4P => chorismate (M00022)
  Histidine biosynthesis, PRPP => histidine (M00026)
  Ornithine biosynthesis, glutamate => ornithine (M00028)
  Formaldehyde assimilation, ribulose monophosphate pathway (M00345)
  Citrate cycle, first carbon oxidation, oxaloacetate => 2-oxoglutarate (M00010)
  Glycolysis, core module involving three-carbon compounds (M00002)
  PRPP biosynthesis, ribose-5P => PRPP (M00005)
  Lysine biosynthesis, acetyl-DAP pathway, aspartate => lysine (M00525)
  Pentose phosphate pathway, non-oxidative phase, fructose-6P => ribose-5P (M00007)
  Proline biosynthesis, glutamate => proline (M00015)
  Methionine biosynthesis, aspartate => homoserine => methionine (M00017)
  Threonine biosynthesis, aspartate => homoserine => threonine (M00018)
  Isoleucine biosynthesis, threonine => 2-oxobutanoate => isoleucine (M00570)
  Leucine biosynthesis, 2-oxoisovalerate => 2-oxoisocaproate (M00432)
  Cysteine biosynthesis, methionine => cysteine (M00609)
  Arginine biosynthesis, ornithine => arginine (M00844)
